Folate biosynthesis - Chlamydia trachomatis L2/434/Bu(i)
KEGG pathway ctli00790
Organism: Chlamydia trachomatis L2/434/Bu(i) (Prokaryotes > Bacteria > Chlamydiota > Chlamydia)
Derived from the reference map by orthology, which does not show that the pathway is active here.
Only part of this genome's gene assignments is listed here.
Class: Metabolism > Metabolism of cofactors and vitamins

Tetrahydrofolate biosynthesis, mediated by ribA and trpF, GTP => THF (module M00840, complete in this genome)
1) GTP => 2,5-Diamino-6-(5-phospho-D-ribosylamino)pyrimidin-4(3H)-one. GTP + 4 H2O <=> Formate + 2,5-Diamino-6-(5-phospho-D-ribosylamino)pyrimidin-4(3H)-one + 2 Orthophosphate (R00425, EC 3.5.4.25). Catalysed by 3,4-dihydroxy 2-butanone 4-phosphate synthase / GTP cyclohydrolase II: CTLINITIAL_00535.
2) 2,5-Diamino-6-(5-phospho-D-ribosylamino)pyrimidin-4(3H)-one => Dihydroneopterin phosphate. 2,5-Diamino-6-(5-phospho-D-ribosylamino)pyrimidin-4(3H)-one <=> Dihydroneopterin phosphate + H2O (R11072, EC 4.2.1.160). Catalysed by 2,5-diamino-6-(5-phospho-D-ribosylamino)pyrimidin-4(3H)-one isomerase/dehydratase: CTLINITIAL_03025.
3) Dihydroneopterin phosphate => 7,8-Dihydroneopterin. Reaction R04621.
4) 7,8-Dihydroneopterin => 6-(Hydroxymethyl)-7,8-dihydropterin. 7,8-Dihydroneopterin <=> Glycolaldehyde + 6-(Hydroxymethyl)-7,8-dihydropterin (R03504, EC 4.1.2.25). Catalysed by 7,8-dihydroneopterin aldolase/epimerase/oxygenase: CTLINITIAL_04580.
5) 6-(Hydroxymethyl)-7,8-dihydropterin => 6-Hydroxymethyl-7,8-dihydropterin diphosphate. ATP + 6-(Hydroxymethyl)-7,8-dihydropterin <=> AMP + 6-Hydroxymethyl-7,8-dihydropterin diphosphate (R03503, EC 2.7.6.3). Catalysed by 2-amino-4-hydroxy-6-hydroxymethyldihydropteridine diphosphokinase / dihydropteroate synthase: CTLINITIAL_04575.
6) From the product of step 4: 6-(Hydroxymethyl)-7,8-dihydropterin => Dihydropteroate. 6-(Hydroxymethyl)-7,8-dihydropterin + 4-Aminobenzoate <=> Dihydropteroate + H2O (R03066, EC 2.5.1.15). Catalysed by 2-amino-4-hydroxy-6-hydroxymethyldihydropteridine diphosphokinase / dihydropteroate synthase: CTLINITIAL_04575.
7) From the product of step 5: 6-Hydroxymethyl-7,8-dihydropterin diphosphate => Dihydropteroate. 6-Hydroxymethyl-7,8-dihydropterin diphosphate + 4-Aminobenzoate <=> Diphosphate + Dihydropteroate (R03067, EC 2.5.1.15). Catalysed by 2-amino-4-hydroxy-6-hydroxymethyldihydropteridine diphosphokinase / dihydropteroate synthase: CTLINITIAL_04575.
8) Dihydropteroate => Dihydrofolate. ATP + Dihydropteroate + L-Glutamate <=> ADP + Orthophosphate + Dihydrofolate (R02237, EC 6.3.2.12, 6.3.2.17). Catalysed by dihydrofolate synthase / folylpolyglutamate synthase: CTLINITIAL_04565.
9) Dihydrofolate <=> Tetrahydrofolate. Tetrahydrofolate + NAD+ <=> Dihydrofolate + NADH + H+ (R00936, EC 1.5.1.3). Catalysed by dihydrofolate reductase: CTLINITIAL_04570. Alternatively: Tetrahydrofolate + NADP+ <=> Dihydrofolate + NADPH + H+ (R00939, EC 1.5.1.3). Catalysed by dihydrofolate reductase: CTLINITIAL_04570.

Further reactions
* 7,8-Dihydroneopterin => 7,8-Dihydroxanthopterin. 7,8-Dihydroneopterin + Oxygen <=> 7,8-Dihydroxanthopterin + Formate + Glycolaldehyde (R11037, EC 1.13.11.81). Catalysed by 7,8-dihydroneopterin aldolase/epimerase/oxygenase: CTLINITIAL_04580.
* 7,8-Dihydroneopterin <=> 7,8-Dihydromonapterin (R11073, EC 5.1.99.8). Catalysed by 7,8-dihydroneopterin aldolase/epimerase/oxygenase: CTLINITIAL_04580.
* Dihydrofolate <=> Folate. Dihydrofolate + NAD+ <=> Folate + NADH + H+ (R02235, EC 1.5.1.3). Catalysed by dihydrofolate reductase: CTLINITIAL_04570.
* Folate => Tetrahydrofolate. Tetrahydrofolate + 2 NAD+ <=> Folate + 2 NADH + 2 H+ (R00937, EC 1.5.1.3). Catalysed by dihydrofolate reductase: CTLINITIAL_04570.
* Tetrahydrofolate <=> THF-L-glutamate. ATP + Tetrahydrofolate + L-Glutamate <=> ADP + Orthophosphate + THF-L-glutamate (R00942, EC 6.3.2.17). Catalysed by dihydrofolate synthase / folylpolyglutamate synthase: CTLINITIAL_04565.
* Folate => Tetrahydrofolate. Tetrahydrofolate + 2 NADP+ <=> Folate + 2 NADPH + 2 H+ (R00940, EC 1.5.1.3). Catalysed by dihydrofolate reductase: CTLINITIAL_04570.
* Dihydrofolate <=> Folate. Dihydrofolate + NADP+ <=> Folate + NADPH + H+ (R02236, EC 1.5.1.3). Catalysed by dihydrofolate reductase: CTLINITIAL_04570.
* 7,8-Dihydrobiopterin => Tetrahydrobiopterin. Tetrahydrobiopterin + NADP+ <=> 7,8-Dihydrobiopterin + NADPH + H+ (R11765, EC 1.5.1.3). Catalysed by dihydrofolate reductase: CTLINITIAL_04570.
* THF-polyglutamate <=> THF-polyglutamate. ATP + THF-polyglutamate(n) + L-Glutamate <=> ADP + Orthophosphate + THF-polyglutamate(n+1) (R04241, EC 6.3.2.17). Catalysed by dihydrofolate synthase / folylpolyglutamate synthase: CTLINITIAL_04565.

Modules complete in this genome
* Tetrahydrofolate biosynthesis, mediated by ribA and trpF, GTP => THF (M00840)
